Transport reactions in Homo sapiens (part 19 of 21)
Subsystem of blankName (saracardoso/Metabolic_Models), a genome-scale metabolic model of Homo sapiens. It holds 4034 reactions and 586 genes.

3583. MAR05035
   uridine [cytosol] -> uridine [extracellular]
   Genes: SLC29A1 or SLC29A2
   Evidence: PMID 12838422, 12006583, 14747464, 16595656, 17187757, 17279066, 7479738 Closed in the default model.

3584. MAR06351
   Na+ [extracellular] + uridine [extracellular] -> Na+ [cytosol] + uridine [cytosol]
   Genes: SLC28A2 or SLC28A1
   Evidence: PMID 12856181, 10772724

3585. MAR07719
   uridine [cytosol] <-> uridine [mitochondria]
   Genes: SLC29A1

3586. MAR08862
   uridine [cytosol] -> uridine [nucleus] Closed in the default model.

3587. MAR07718
   uridine [cytosol] -> uridine [lysosome]
   Genes: SLC29A3 Closed in the default model.

3588. MAR06358
   2 Na+ [extracellular] + uridine [extracellular] -> 2 Na+ [cytosol] + uridine [cytosol]
   Genes: SLC28A3
   Evidence: PMID 12856181 Closed in the default model.

3589. Uridine Transport in via Proton Symport Reversible
   H+ [extracellular] + uridine [extracellular] -> H+ [cytosol] + uridine [cytosol]
   Genes: SLC28A3 Closed in the default model.

3590. MAR05039
   deoxyadenosine [extracellular] + Na+ [extracellular] -> deoxyadenosine [cytosol] + Na+ [cytosol]
   Genes: SLC28A1
   Evidence: PMID 12856181, 10772724 Closed in the default model.

3591. MAR06367
   deoxyadenosine [cytosol] <-> deoxyadenosine [extracellular]
   Genes: SLC29A1 or SLC29A2
   Evidence: PMID 12838422, 12006583, 14747464, 16595656, 17187757, 17279066, 7479738

3592. MAR06363
   deoxyadenosine [extracellular] + 2 Na+ [extracellular] -> deoxyadenosine [cytosol] + 2 Na+ [cytosol]
   Genes: SLC28A3
   Evidence: PMID 12856181 Closed in the default model.

3593. MAR05040
   deoxycytidine [extracellular] + Na+ [extracellular] -> deoxycytidine [cytosol] + Na+ [cytosol]
   Genes: SLC28A1
   Evidence: PMID 12856181, 10772724

3594. MAR06368
   deoxycytidine [cytosol] -> deoxycytidine [extracellular]
   Genes: SLC29A1 or SLC29A2
   Evidence: PMID 12838422, 12006583, 14747464, 16595656, 17187757, 17279066, 7479738 Closed in the default model.

3595. MAR06364
   deoxycytidine [extracellular] + 2 Na+ [extracellular] -> deoxycytidine [cytosol] + 2 Na+ [cytosol]
   Genes: SLC28A3
   Evidence: PMID 12856181 Closed in the default model.

3596. MAR08475
   deoxycytidine [cytosol] <-> deoxycytidine [mitochondria]
   Genes: SLC29A1 or SLC29A2
   Evidence: PMID 12838422, 12006583, 14747464, 16595656, 17187757, 17279066, 7479738

3597. MAR08476
   deoxycytidine [cytosol] <-> deoxycytidine [nucleus]
   Genes: SLC29A1 or SLC29A2
   Evidence: PMID 12838422, 12006583, 14747464, 16595656, 17187757, 17279066, 7479738

3598. MAR05041
   deoxyguanosine [extracellular] + Na+ [extracellular] -> deoxyguanosine [cytosol] + Na+ [cytosol]
   Genes: SLC28A2
   Evidence: PMID 12856181, 10772724

3599. MAR06366
   deoxyguanosine [cytosol] -> deoxyguanosine [extracellular]
   Genes: SLC29A1 or SLC29A2
   Evidence: PMID 12838422, 12006583, 14747464, 16595656, 17187757, 17279066, 7479738 Closed in the default model.

3600. MAR06359
   deoxyguanosine [extracellular] + 2 Na+ [extracellular] -> deoxyguanosine [cytosol] + 2 Na+ [cytosol]
   Genes: SLC28A3
   Evidence: PMID 12856181 Closed in the default model.

3601. MAR04997
   deoxyguanosine [cytosol] -> deoxyguanosine [mitochondria]
   Genes: SLC29A1 or SLC29A2
   Evidence: PMID 12006583, 16595656, 17187757, 3566277

3602. MAR05444
   ATP [cytosol] + H2O [cytosol] + S-glutathionyl-2-4-dinitrobenzene [cytosol] -> ADP [cytosol] + H+ [cytosol] + Pi [cytosol] + S-glutathionyl-2-4-dinitrobenzene [extracellular]
   Genes: ABCC5

3603. MAR05445
   ATP [cytosol] + H2O [cytosol] + S-glutathionyl-ethacrynic acid [cytosol] -> ADP [cytosol] + H+ [cytosol] + Pi [cytosol] + S-glutathionyl-ethacrynic acid [extracellular]
   Genes: ABCC5

3604. MAR05987
   Fe2+ [extracellular] + H+ [extracellular] -> Fe2+ [cytosol] + H+ [cytosol]
   Genes: SLC11A1 or SLC11A2 or SLC40A1
   Evidence: PMID 14530970

3605. MAR09197
   Fe2+ [cytosol] -> Fe2+ [extracellular]
   Genes: SLC40A1

3606. MAR05420
   Fe2+ [cytosol] -> Fe2+ [mitochondria]
   Genes: SLC25A37 or SLC25A28

3607. Transport of Iron (Fe2+), Mitochondrial
   Fe2+ [cytosol] + H+ [inner mitochondria] -> Fe2+ [mitochondria] + H+ [mitochondria]
   Evidence: PMID 10383398, 12755454 Closed in the default model.

3608. MAR05989
   H+ [extracellular] + zinc [extracellular] -> H+ [cytosol] + zinc [cytosol]
   Genes: SLC7A6 or SLC39A14 or SLC11A2 or SLC39A8 or SLC39A5 or SLC39A6 or SLC39A3 or SLC39A1 or SLC39A4 or SLC39A2 or SLC39A10
   Evidence: PMID 14530970

3609. MAR06370
   zinc [cytosol] -> zinc [extracellular]
   Genes: SLC30A1
   Evidence: PMID 12748859

3610. MAR06059
   H+ [extracellular] + thiamin [extracellular] -> H+ [cytosol] + thiamin [cytosol]
   Genes: SLC19A2 or SLC19A3
   Evidence: PMID 14770311 Closed in the default model.

3611. Transport of Thiamine
   ATP [cytosol] + H2O [cytosol] + thiamin [cytosol] -> ADP [cytosol] + H+ [cytosol] + Pi [cytosol] + thiamin [extracellular]
   Evidence: PMID 10964259, 8254515 Closed in the default model.

3612. Thiamine Transprot (Passive - Red Blood Cell)
   thiamin [extracellular] -> thiamin [cytosol]
   Evidence: PMID 21749716 Closed in the default model.

3613. Thiamine Transport in via Proton Antiport
   H+ [cytosol] + thiamin [extracellular] <-> H+ [extracellular] + thiamin [cytosol]
   Genes: SLC19A2 or SLC19A3

3614. MAR06109
   bilirubin [extracellular] + HCO3- [cytosol] + S-glutathionyl-2-4-dinitrobenzene [cytosol] -> bilirubin [cytosol] + HCO3- [extracellular] + S-glutathionyl-2-4-dinitrobenzene [extracellular]
   Genes: SLCO1A2 and SLCO1B3
   Evidence: PMID 14579113, 11076396 Closed in the default model.

3615. MAR06110
   bilirubin [extracellular] + HCO3- [cytosol] + S-glutathionyl-ethacrynic acid [cytosol] -> bilirubin [cytosol] + HCO3- [extracellular] + S-glutathionyl-ethacrynic acid [extracellular]
   Genes: SLCO1A2 and SLCO1B3
   Evidence: PMID 14579113, 11076396 Closed in the default model.

3616. MAR06185
   HCO3- [cytosol] + prostaglandin D2 [extracellular] + S-glutathionyl-2-4-dinitrobenzene [cytosol] -> HCO3- [extracellular] + prostaglandin D2 [cytosol] + S-glutathionyl-2-4-dinitrobenzene [extracellular]
   Genes: SLCO1B1
   Evidence: PMID 14579113, 11076396 Closed in the default model.

3617. MAR06200
   HCO3- [cytosol] + prostaglandin F2alpha [extracellular] + S-glutathionyl-2-4-dinitrobenzene [cytosol] -> HCO3- [extracellular] + prostaglandin F2alpha [cytosol] + S-glutathionyl-2-4-dinitrobenzene [extracellular]
   Genes: SLCO1B1
   Evidence: PMID 14579113, 11076396 Closed in the default model.

3618. MAR06201
   HCO3- [cytosol] + prostaglandin F2alpha [extracellular] + S-glutathionyl-ethacrynic acid [cytosol] -> HCO3- [extracellular] + prostaglandin F2alpha [cytosol] + S-glutathionyl-ethacrynic acid [extracellular]
   Genes: SLCO1B1
   Evidence: PMID 14579113, 11076396 Closed in the default model.

3619. MAR06354
   deoxyinosine [extracellular] + Na+ [extracellular] -> deoxyinosine [cytosol] + Na+ [cytosol]
   Genes: SLC28A2 or SLC28A3
   Evidence: PMID 12856181, 10772724 Closed in the default model.

3620. MAR06369
   deoxyinosine [cytosol] -> deoxyinosine [extracellular]
   Genes: SLC29A1 or SLC29A2
   Evidence: PMID 12838422, 12006583, 14747464, 16595656, 17187757, 17279066, 7479738 Closed in the default model.

3621. MAR06365
   deoxyinosine [extracellular] + 2 Na+ [extracellular] -> deoxyinosine [cytosol] + 2 Na+ [cytosol]
   Genes: SLC28A3
   Evidence: PMID 12856181 Closed in the default model.

3622. MAR06991
   nitrite [cytosol] <-> nitrite [extracellular]

3623. Nitrite Dioxide Transport, Assumed Diffusion
   H+ [extracellular] + nitrite [extracellular] -> H+ [cytosol] + nitrite [cytosol] Closed in the default model.

3624. MAR07629, EC 3.6.3.8
   ATP [cytosol] + 2 Ca2+ [cytosol] + H2O [cytosol] -> ADP [cytosol] + 2 Ca2+ [extracellular] + H+ [cytosol] + Pi [cytosol]
   Genes: ATP2C1 or ATP2B4 or ATP2C2 or ATP2B3 or ATP2B1 or ATP2A3 or ATP2B2 or ATP2A2 or ATP2A1

3625. Na+/Ca2+-NH4+ Antiport
   Ca2+ [extracellular] + 4 Na+ [cytosol] + NH4+ [extracellular] -> Ca2+ [cytosol] + 4 Na+ [extracellular] + NH4+ [cytosol]
   Genes: SLC24A1 or SLC24A2
   Evidence: PMID 10484410, 10662833, 11294880, 12379639, 14770312, 9478004 Closed in the default model.

3626. MAR07630
   Ca2+ [cytosol] + 3 Na+ [extracellular] -> Ca2+ [extracellular] + 3 Na+ [cytosol]
   Genes: SLC8A3 or SLC8A2 or SLC8A1 Closed in the default model.

3627. Calcium (Ca+2) Transport via Diffusion (Extracellular to Cytosol)
   Ca2+ [extracellular] <-> Ca2+ [cytosol]
   Evidence: PMID 21749716

3628. MAR07631
   Ca2+ [cytosol] + K+ [cytosol] + 4 Na+ [extracellular] -> Ca2+ [extracellular] + K+ [extracellular] + 4 Na+ [cytosol]
   Genes: SLC24A1 or SLC24A4 or SLC24A2 or SLC24A3 or SLC24A5 Closed in the default model.

3629. MAR07632
   Ca2+ [cytosol] + 4 Na+ [extracellular] + NH3 [cytosol] -> Ca2+ [extracellular] + 4 Na+ [cytosol] + NH3 [extracellular]
   Genes: SLC24A1 or SLC24A2 Closed in the default model.

3630. Ca ATPase, EC 3.6.3.6
   ATP [cytosol] + Ca2+ [cytosol] + H2O [cytosol] -> ADP [cytosol] + Ca2+ [extracellular] + H+ [extracellular] + Pi [cytosol]
   Genes: ATP2B4 or ATP2B3 or ATP2B1 or ATP2B2
   Evidence: PMID 7876199, 8396145

3631. Transport of Homocarnosine
   Ca2+ [cytosol] + H+ [extracellular] + homocarnosine [cytosol] -> Ca2+ [extracellular] + H+ [cytosol] + homocarnosine [extracellular]
   Evidence: PMID 24514908 Closed in the default model.

3632. MAR07639
   D-aspartate [extracellular] + H+ [extracellular] + K+ [cytosol] + 3 Na+ [extracellular] -> D-aspartate [cytosol] + H+ [cytosol] + K+ [extracellular] + 3 Na+ [cytosol]
   Genes: SLC1A3 or SLC1A6 or SLC1A1 or SLC1A2 or SLC1A7 Closed in the default model.

3633. MAR07640
   D-aspartate [cytosol] <-> D-aspartate [peroxisome]

3634. D-Aspartate Transport, Extracellular
   D-aspartate [cytosol] <-> D-aspartate [extracellular]

3635. MAR07650
   ATP [cytosol] + estradiol-17beta 3-glucuronide [cytosol] + H2O [cytosol] -> ADP [cytosol] + estradiol-17beta 3-glucuronide [extracellular] + H+ [cytosol] + Pi [cytosol]
   Genes: ABCC4

3636. MAR07651
   estradiol-17beta 3-glucuronide [extracellular] + HCO3- [cytosol] -> estradiol-17beta 3-glucuronide [cytosol] + HCO3- [extracellular]
   Genes: SLCO1A2 or SLCO4A1 or SLCO1B3 or SLCO1B1 or SLCO1C1

3637. MAR07649
   estradiol-17beta 3-glucuronide [cytosol] <-> estradiol-17beta 3-glucuronide [endoplasmic reticulum]
   Genes: SLCO1A2 or SLCO4A1 or SLCO1B3 or SLCO1B1 or SLCO1C1

3638. 17Beta-Estradiol 3-Glucosiduronic Acid Transport by ABCa8
   ATP [cytosol] + estradiol-17beta 3-glucuronide [extracellular] + H2O [cytosol] -> ADP [cytosol] + estradiol-17beta 3-glucuronide [cytosol] + H+ [cytosol] + Pi [cytosol]
   Genes: ABCA8 Closed in the default model.

3639. MAR07666
   biotin [extracellular] + H+ [extracellular] -> biotin [cytosol] + H+ [cytosol]
   Genes: SLC16A1

3640. MAR07665
   biotin [cytosol] <-> biotin [nucleus]

3641. Release of Biotin Across the Basolatral Membrane
   biotin [cytosol] -> biotin [extracellular]
   Evidence: PMID 1953660, 21749321

3642. MAR07667
   ATP [cytosol] + biotin [extracellular] + H2O [cytosol] + 2 Na+ [extracellular] -> ADP [cytosol] + biotin [cytosol] + H+ [cytosol] + 2 Na+ [cytosol] + Pi [cytosol]
   Genes: SLC5A6 Closed in the default model.

3643. MAR09609
   biotin [extracellular] + 2 Na+ [extracellular] -> biotin [cytosol] + 2 Na+ [cytosol]
   Genes: SLC5A6 Closed in the default model.

3644. Biotin Transport via Sodium Symport
   ATP [cytosol] + biotin [extracellular] + H2O [cytosol] + Na+ [extracellular] -> ADP [cytosol] + biotin [cytosol] + H+ [cytosol] + Na+ [cytosol] + Pi [cytosol]
   Genes: SLC5A6
   Evidence: PMID 10329687, 10334869, 12646417, 15561972, 9516450 Closed in the default model.

3645. Biotin Uptake (Antiport)
   biotin [extracellular] + H+ [cytosol] -> biotin [cytosol] + H+ [extracellular]
   Genes: SLC19A3
   Evidence: PMID 14770311, 15623830 Closed in the default model.

3646. MAR08015
   vitamin D3 [cytosol] -> vitamin D3 [extracellular]

3647. MAR08076
   2 HCO3- [cytosol] + Na+ [cytosol] -> 2 HCO3- [extracellular] + Na+ [extracellular]
   Genes: SLC4A7 or SLC4A4 or SLC4A9 or SLC4A5 Closed in the default model.

3648. MAR08077
   3 HCO3- [cytosol] + Na+ [cytosol] -> 3 HCO3- [extracellular] + Na+ [extracellular]
   Genes: SLC4A7 or SLC4A4 or SLC4A9 or SLC4A5 Closed in the default model.

3649. MAR08364
   acetone [extracellular] + H+ [extracellular] -> acetone [cytosol] + H+ [cytosol]
   Genes: SLC16A7 or SLC16A3 or SLC16A1

3650. MAR08365
   acetone [cytosol] + H+ [inner mitochondria] -> acetone [mitochondria] + H+ [mitochondria]
   Genes: SLC16A1

3651. Free Diffusion
   acetone [mitochondria] -> acetone [extracellular]
   Evidence: PMID 4358819

3652. MAR08635
   bilirubin [extracellular] + HCO3- [cytosol] -> bilirubin [cytosol] + HCO3- [extracellular]
   Genes: SLCO1B1 Closed in the default model.

3653. MAR08922
   2 ATP [cytosol] + 2 H2O [cytosol] + 3 L-metanephrine [cytosol] -> 2 ADP [cytosol] + 2 H+ [cytosol] + 3 L-metanephrine [extracellular] + 2 Pi [cytosol]

3654. Transport of Metanephrine
   L-metanephrine [extracellular] -> L-metanephrine [cytosol]
   Evidence: PMID 24870542 Closed in the default model.

3655. Metanephrine Secretion via Secretory Vesicle (ATP Driven), EC 1.1.1.37
   ATP [cytosol] + H2O [cytosol] + L-metanephrine [cytosol] -> ADP [cytosol] + H+ [cytosol] + L-metanephrine [extracellular] + Pi [cytosol] Closed in the default model.

3656. MAR08923
   ATP [cytosol] + H2O [cytosol] + phylloquinone [extracellular] -> ADP [cytosol] + H+ [cytosol] + phylloquinone [cytosol] + Pi [cytosol] Closed in the default model.

3657. Transport of Vitamin K into Lymph
   phylloquinone [cytosol] -> phylloquinone [extracellular]
   Evidence: PMID 18841274 Closed in the default model.

3658. MAR08929
   D-proline [extracellular] + H+ [extracellular] -> D-proline [cytosol] + H+ [cytosol]
   Genes: SLC36A1 Closed in the default model.

3659. D-Proline Transport, Extracellular
   D-proline [cytosol] -> D-proline [extracellular] Closed in the default model.

3660. MAR08932
   HCO3- [cytosol] + prostaglandin D2 [extracellular] -> HCO3- [extracellular] + prostaglandin D2 [cytosol]
   Genes: SLCO2A1 Closed in the default model.

3661. MAR09178
   etiocholanolone [cytosol] <-> etiocholanolone [extracellular]

3662. MAR09180
   D-ornithine [cytosol] -> D-ornithine [extracellular] Closed in the default model.

3663. Transport of Ornithine, Extracellular Space
   D-ornithine [cytosol] + H+ [extracellular] <-> D-ornithine [extracellular] + H+ [cytosol]
   Evidence: PMID 12807890

3664. MAR09195
   creatinine [cytosol] <-> creatinine [extracellular]
   Genes: SLC22A2

3665. MAR09619
   creatinine [extracellular] + H+ [extracellular] -> creatinine [cytosol] + H+ [cytosol]
   Genes: SLC47A1 or SLC47A2 Closed in the default model.

3666. MAR09649
   coproporphyrin I [cytosol] <-> coproporphyrin I [extracellular]

3667. Transport by OATP1B Carriers into Extracellular Space
   coproporphyrin I [extracellular] + HCO3- [cytosol] -> coproporphyrin I [cytosol] + HCO3- [extracellular]
   Genes: SLCO1B3 or SLCO1B1
   Evidence: PMID 26383540 Closed in the default model.

3668. Transport by Atb Binding Cassette Transporter ABCc2 into Extracellular Space, EC 3.6.3.44
   ATP [cytosol] + coproporphyrin I [cytosol] + H2O [cytosol] -> ADP [cytosol] + coproporphyrin I [extracellular] + H+ [cytosol] + Pi [cytosol]
   Genes: ABCC2
   Evidence: PMID 19656454 Closed in the default model.

3669. MAR09650
   coproporphyrin III [cytosol] <-> coproporphyrin III [extracellular]

3670. Transport by OATP1B Carriers into Extracellular Space, EC 3.6.3.44
   coproporphyrin III [extracellular] + HCO3- [cytosol] -> coproporphyrin III [cytosol] + HCO3- [extracellular]
   Genes: SLCO1B3 or SLCO1B1 or SLCO2B1
   Evidence: PMID 26383540 Closed in the default model.

3671. Transport by Atb Binding Cassette Transporter ABCc2 into Extracellular Space
   ATP [cytosol] + coproporphyrin III [cytosol] + H2O [cytosol] -> ADP [cytosol] + coproporphyrin III [extracellular] + H+ [cytosol] + Pi [cytosol]
   Genes: ABCC2 or ABCB6
   Evidence: PMID 19656454, 25573285 Closed in the default model.

3672. MAR02116
   vitamin D3 [cytosol] + H+ [inner mitochondria] -> H+ [mitochondria] + vitamin D3 [mitochondria]
   Genes: FOSL1 Closed in the default model.

3673. Vitamin D3 Transport from Mitochondria
   vitamin D3 [mitochondria] -> vitamin D3 [cytosol] Closed in the default model.

3674. Vitamin D3 Transport in Mitochondria
   vitamin D3 [cytosol] -> vitamin D3 [mitochondria] Closed in the default model.

3675. MAR02127
   calcitriol [cytosol] <-> calcitriol [mitochondria]

3676. MAR02141, EC 1.14.13.126
   calcitriol + H+ + NADPH + O2 -> calcitetrol + H2O + NADP+  (mitochondria)
   Genes: CYP24A1

3677. MAR04743
   5-aminolevulinate [cytosol] -> 5-aminolevulinate [mitochondria] Closed in the default model.

3678. MAR06332
   ATP [mitochondria] + dADP [cytosol] -> ATP [cytosol] + dADP [mitochondria]
   Genes: SLC25A19
   Evidence: PMID 14598172

3679. MAR07804
   dADP [mitochondria] + dCDP [cytosol] <-> dADP [cytosol] + dCDP [mitochondria]
   Genes: SLC25A19

3680. MAR06335
   ADP [mitochondria] + dADP [cytosol] -> ADP [cytosol] + dADP [mitochondria]
   Genes: SLC25A19
   Evidence: PMID 14598172

3681. MAR07806
   dADP [mitochondria] + dGDP [cytosol] <-> dADP [cytosol] + dGDP [mitochondria]
   Genes: SLC25A19

3682. MAR07812
   dADP [cytosol] + dUDP [mitochondria] <-> dADP [mitochondria] + dUDP [cytosol]
   Genes: SLC25A19

3683. MAR07820
   dADP [cytosol] + dTDP [mitochondria] <-> dADP [mitochondria] + dTDP [cytosol]
   Genes: SLC25A19

3684. MAR07831
   dADP [mitochondria] + dUTP [cytosol] -> dADP [cytosol] + dUTP [mitochondria]
   Genes: SLC25A19

3685. MAR07838
   dADP [mitochondria] + dTTP [cytosol] -> dADP [cytosol] + dTTP [mitochondria]
   Genes: SLC25A19

3686. MAR07844
   dADP [mitochondria] + dCTP [cytosol] -> dADP [cytosol] + dCTP [mitochondria]
   Genes: SLC25A19

3687. MAR07847
   dADP [mitochondria] + dGTP [cytosol] -> dADP [cytosol] + dGTP [mitochondria]
   Genes: SLC25A19

3688. MAR07854
   dADP [mitochondria] + dATP [cytosol] -> dADP [cytosol] + dATP [mitochondria]
   Genes: SLC25A19

3689. MAR07808
   dTDP [cytosol] + dUDP [mitochondria] <-> dTDP [mitochondria] + dUDP [cytosol]
   Genes: SLC25A19

3690. MAR07818
   dGDP [cytosol] + dTDP [mitochondria] <-> dGDP [mitochondria] + dTDP [cytosol]
   Genes: SLC25A19

3691. MAR07810
   dGDP [cytosol] + dUDP [mitochondria] <-> dGDP [mitochondria] + dUDP [cytosol]
   Genes: SLC25A19

3692. MAR07824
   dCDP [mitochondria] + dGDP [cytosol] <-> dCDP [cytosol] + dGDP [mitochondria]
   Genes: SLC25A19

3693. MAR07814
   dCDP [cytosol] + dUDP [mitochondria] <-> dCDP [mitochondria] + dUDP [cytosol]
   Genes: SLC25A19

3694. MAR07822
   dCDP [cytosol] + dTDP [mitochondria] <-> dCDP [mitochondria] + dTDP [cytosol]
   Genes: SLC25A19

3695. MAR07830
   dATP [cytosol] + dCDP [mitochondria] -> dATP [mitochondria] + dCDP [cytosol]
   Genes: SLC25A19

3696. MAR07825
   ADP [mitochondria] + dCDP [cytosol] -> ADP [cytosol] + dCDP [mitochondria]
   Genes: SLC25A19

3697. MAR07832
   dCDP [mitochondria] + dUTP [cytosol] -> dCDP [cytosol] + dUTP [mitochondria]
   Genes: SLC25A19

3698. MAR07826
   ATP [mitochondria] + dCDP [cytosol] -> ATP [cytosol] + dCDP [mitochondria]
   Genes: SLC25A19

3699. MAR07840
   dCDP [mitochondria] + dTTP [cytosol] -> dCDP [cytosol] + dTTP [mitochondria]
   Genes: SLC25A19

3700. MAR07841
   dCDP [mitochondria] + dCTP [cytosol] -> dCDP [cytosol] + dCTP [mitochondria]
   Genes: SLC25A19

3701. MAR07852
   dCDP [mitochondria] + dGTP [cytosol] -> dCDP [cytosol] + dGTP [mitochondria]
   Genes: SLC25A19

3702. MAR07815
   ATP [mitochondria] + dTDP [cytosol] -> ATP [cytosol] + dTDP [mitochondria]
   Genes: SLC25A19

3703. MAR07827
   dTDP [mitochondria] + dUTP [cytosol] -> dTDP [cytosol] + dUTP [mitochondria]
   Genes: SLC25A19

3704. MAR07816
   ADP [mitochondria] + dTDP [cytosol] -> ADP [cytosol] + dTDP [mitochondria]
   Genes: SLC25A19

3705. MAR07836
   dTDP [mitochondria] + dTTP [cytosol] -> dTDP [cytosol] + dTTP [mitochondria]
   Genes: SLC25A19

3706. MAR07856
   dTDP [cytosol] -> dTDP [nucleus] Closed in the default model.

3707. MAR07848
   dATP [cytosol] + dTDP [mitochondria] -> dATP [mitochondria] + dTDP [cytosol]
   Genes: SLC25A19

3708. MAR07850
   dGTP [cytosol] + dTDP [mitochondria] -> dGTP [mitochondria] + dTDP [cytosol]
   Genes: SLC25A19

3709. MAR06334
   ATP [mitochondria] + dUDP [cytosol] -> ATP [cytosol] + dUDP [mitochondria]
   Genes: SLC25A19
   Evidence: PMID 14598172

3710. MAR07828
   dUDP [mitochondria] + dUTP [cytosol] -> dUDP [cytosol] + dUTP [mitochondria]
   Genes: SLC25A19

3711. MAR06337
   ADP [mitochondria] + dUDP [cytosol] -> ADP [cytosol] + dUDP [mitochondria]
   Genes: SLC25A19
   Evidence: PMID 14598172

3712. MAR07835
   dTTP [cytosol] + dUDP [mitochondria] -> dTTP [mitochondria] + dUDP [cytosol]
   Genes: SLC25A19

3713. MAR07858
   dUDP [cytosol] -> dUDP [nucleus] Closed in the default model.

3714. MAR07839
   dATP [cytosol] + dUDP [mitochondria] -> dATP [mitochondria] + dUDP [cytosol]
   Genes: SLC25A19

3715. MAR07842
   dCTP [cytosol] + dUDP [mitochondria] -> dCTP [mitochondria] + dUDP [cytosol]
   Genes: SLC25A19

3716. MAR07849
   dGTP [cytosol] + dUDP [mitochondria] -> dGTP [mitochondria] + dUDP [cytosol]
   Genes: SLC25A19

3717. MAR07829
   dGDP [mitochondria] + dUTP [cytosol] -> dGDP [cytosol] + dUTP [mitochondria]
   Genes: SLC25A19

3718. MAR06333
   ATP [mitochondria] + dGDP [cytosol] -> ATP [cytosol] + dGDP [mitochondria]
   Genes: SLC25A19
   Evidence: PMID 14598172

3719. MAR07837
   dGDP [mitochondria] + dTTP [cytosol] -> dGDP [cytosol] + dTTP [mitochondria]
   Genes: SLC25A19

3720. MAR06336
   ADP [mitochondria] + dGDP [cytosol] -> ADP [cytosol] + dGDP [mitochondria]
   Genes: SLC25A19
   Evidence: PMID 14598172

3721. MAR07843
   dCTP [cytosol] + dGDP [mitochondria] -> dCTP [mitochondria] + dGDP [cytosol]
   Genes: SLC25A19

3722. MAR07851
   dGDP [mitochondria] + dGTP [cytosol] -> dGDP [cytosol] + dGTP [mitochondria]
   Genes: SLC25A19

3723. MAR07853
   dATP [cytosol] + dGDP [mitochondria] -> dATP [mitochondria] + dGDP [cytosol]
   Genes: SLC25A19

3724. MAR09179
   D-ornithine [cytosol] -> D-ornithine [peroxisome] Closed in the default model.

3725. Transport of Ornithine, Peroxisomal
   D-ornithine [peroxisome] + H+ [cytosol] <-> D-ornithine [cytosol] + H+ [peroxisome]
   Evidence: PMID 12807890

3726. MAR05424
   N-acetylneuraminate [cytosol] <-> N-acetylneuraminate [nucleus]

3727. MAR08828
   PI pool [cytosol] -> PI pool [nucleus] Closed in the default model.

3728. MAR08894
   GMP [cytosol] -> GMP [nucleus] Closed in the default model.

3729. MAR07196
   H+ [cytosol] + N-acetylneuraminate [cytosol] <-> H+ [lysosome] + N-acetylneuraminate [lysosome]
   Genes: SLC17A5

3730. MAR07727
   GMP [cytosol] -> GMP [lysosome] Closed in the default model.

3731. MAR07331
   GMP [cytosol] <-> GMP [Golgi apparatus]

3732. MAR07733
   GDP-L-fucose [cytosol] + GMP [Golgi apparatus] <-> GDP-L-fucose [Golgi apparatus] + GMP [cytosol]
   Genes: SLC35C1

3733. MAR01672
   7alpha-hydroxycholest-4-en-3-one [cytosol] -> 7alpha-hydroxycholest-4-en-3-one [endoplasmic reticulum]
   Evidence: PMID 12543708 Closed in the default model.

3734. Active Transport
   7alpha-hydroxycholest-4-en-3-one [endoplasmic reticulum] + ATP [endoplasmic reticulum] + H2O [endoplasmic reticulum] -> 7alpha-hydroxycholest-4-en-3-one [cytosol] + ADP [endoplasmic reticulum] + H+ [endoplasmic reticulum] + Pi [endoplasmic reticulum]
   Evidence: PMID 12543708 Closed in the default model.

3735. Transport of 7Alpha-Hydroxycholest-4-En-3-One, Active Transport
   7alpha-hydroxycholest-4-en-3-one [cytosol] + ATP [cytosol] + H2O [cytosol] -> ADP [cytosol] + H+ [cytosol] + Pi [cytosol] + 7alpha-hydroxycholest-4-en-3-one [extracellular]
   Genes: ABCB11 or ABCC3 or ABCC11
   Evidence: PMID 19498215 Closed in the default model.

3736. Transport of 7Alpha-Hydroxycholest-4-En-3-One, Sodium Symport
   7alpha-hydroxycholest-4-en-3-one [cytosol] + Na+ [cytosol] -> Na+ [extracellular] + 7alpha-hydroxycholest-4-en-3-one [extracellular]
   Genes: SLC10A1
   Evidence: PMID 19498215 Closed in the default model.

3737. MAR05203
   apoB100 [cytosol] -> apoB100 [endoplasmic reticulum]
   Evidence: PMID 12006608 Closed in the default model.

3738. MAR05211
   apoE [cytosol] -> apoE [endoplasmic reticulum]
   Evidence: PMID 12006608 Closed in the default model.

3739. MAR09177
   etiocholanolone [cytosol] <-> etiocholanolone [endoplasmic reticulum]

3740. Transport of 3Alpha-Hydroxy-5Beta-Androstan-17-One, Endoplasmatic Reticulum
   ATP [cytosol] + etiocholanolone [endoplasmic reticulum] + H2O [cytosol] -> ADP [cytosol] + etiocholanolone [cytosol] + H+ [cytosol] + Pi [cytosol]
   Evidence: PMID 15290871 Closed in the default model.

3741. Transport of 3Alpha-Hydroxy-5Beta-Androstan-17-One, Extracellular
   ATP [cytosol] + etiocholanolone [cytosol] + H2O [cytosol] -> ADP [cytosol] + etiocholanolone [extracellular] + H+ [cytosol] + Pi [cytosol]
   Genes: ABCB1
   Evidence: PMID 15290871

3742. Transport of Pristanoyl Coenzyme A, Peroxisomal
   Pristanoyl Coenzyme A [peroxisome] -> Pristanoyl Coenzyme A [cytosol] Closed in the default model.

3743. Transport of Pristanoylcoa from Cytosol to Peroxisomes.
   ATP [cytosol] + H2O [cytosol] + Pristanoyl Coenzyme A [cytosol] -> ADP [cytosol] + H+ [cytosol] + Pi [cytosol] + Pristanoyl Coenzyme A [peroxisome]
   Genes: ABCD3
   Evidence: PMID 11356164

3744. Phosphatidylserine Flippase
   ATP [cytosol] + H2O [cytosol] + PS-LD pool [extracellular] -> ADP [cytosol] + H+ [cytosol] + Pi [cytosol] + PS-LD pool [cytosol]
   Genes: ATP8A1 or ATP10A
   Evidence: PMID 10198212, 10856717, 11353404

3745. Phosphatidylserine Flippase
   ATP [cytosol] + H2O [cytosol] + PS-LD pool [cytosol] -> ADP [cytosol] + H+ [cytosol] + Pi [cytosol] + PS-LD pool [mitochondria]
   Genes: ATP8A1 or ATP10A
   Evidence: PMID 10198212, 10856717, 11353404

3746. Phosphatidylserine Transport by ABCa1
   ATP [cytosol] + H2O [cytosol] + PS-LD pool [cytosol] -> ADP [cytosol] + H+ [cytosol] + Pi [cytosol] + PS-LD pool [extracellular]
   Genes: ABCA1 Closed in the default model.

3747. Transport of Phosphatidylserine, EC 2.7.8.8
   PS-LD pool [extracellular] -> PS-LD pool [cytosol] Closed in the default model.

3748. Cholesterol Ester Transporter
   cholesterol-ester pool [extracellular] <-> cholesterol-ester pool [cytosol]
   Evidence: PMID 12840657

3749. Transport of Cholesterol Ester
   cholesterol-ester pool [cytosol] -> cholesterol-ester pool [extracellular] Closed in the default model.

3750. Free Diffusion
   HCO3- [cytosol] -> HCO3- [mitochondria]
   Evidence: PMID 911815 Closed in the default model.

3751. Release of B12 by SIMPle Diffusion
   cobamide-coenzyme [cytosol] -> cobamide-coenzyme [extracellular] Closed in the default model.

3752. Transport of Adenosylcobalamin into the Intestine
   cobamide-coenzyme [extracellular] -> cobamide-coenzyme [cytosol]
   Genes: CUBN and CBLIF and AMN
   Evidence: PMID 19832808 Closed in the default model.

3753. Transport of Glycylproline by the Apical Pept1 Amino Acid Transporters
   H+ [extracellular] + Glycylproline [extracellular] -> H+ [cytosol] + Glycylproline [cytosol]
   Genes: SLC15A1
   Evidence: PMID 7858848, 14965252, 14977407, 10330047 Closed in the default model.

3754. Transport of Glycylproline
   Glycylproline [cytosol] <-> Glycylproline [extracellular]
   Evidence: PMID 24870542

3755. Transport of Leucylleucine by the Apical Pept1 Amino Acid Transporters
   H+ [extracellular] + Leucylleucine [extracellular] -> H+ [cytosol] + Leucylleucine [cytosol]
   Genes: SLC15A1
   Evidence: PMID 7858848, 14965252, 14977407, 10330047 Closed in the default model.

3756. Transport of Leucylleucine, Reversible
   Leucylleucine [cytosol] <-> Leucylleucine [extracellular]
   Evidence: PMID 24870542

3757. Transport of Prolylglycine by the Apical Pept1 Amino Acid Transporters
   H+ [extracellular] + L-Prolinylglycine [extracellular] -> H+ [cytosol] + L-Prolinylglycine [cytosol]
   Genes: SLC15A1
   Evidence: PMID 7858848, 14965252, 14977407, 10330047 Closed in the default model.

3758. Transport of Prolylglycine
   L-Prolinylglycine [cytosol] <-> L-Prolinylglycine [extracellular]
   Evidence: PMID 24870542

3759. Vitamin Transport by ABCa4
   ATP [cytosol] + H2O [cytosol] + retinal [extracellular] -> ADP [cytosol] + H+ [cytosol] + Pi [cytosol] + retinal [cytosol]
   Genes: ABCA4 Closed in the default model.

3760. Transport of Retinal
   retinal [cytosol] <-> retinal [extracellular]
   Evidence: PMID 24870542

3761. Transport of O-Propanoylcarnitine
   Na+ [cytosol] + O-propanoylcarnitine [cytosol] -> Na+ [extracellular] + O-propanoylcarnitine [extracellular]
   Genes: SLC22A5

3762. Transport of O-Propanoylcarnitine
   O-propanoylcarnitine [extracellular] -> O-propanoylcarnitine [cytosol] Closed in the default model.

3763. Transport of O-Propanoylcarnitine, Sodium Symport
   O-propanoylcarnitine [cytosol] -> O-propanoylcarnitine [extracellular] Closed in the default model.

3764. Transport of 6Z,9Z-Octadecadienoylcarnitine
   (6Z,9Z)-octadecadienoylcarnitine [cytosol] + Na+ [cytosol] -> Na+ [extracellular] + (6Z,9Z)-octadecadienoylcarnitine [extracellular]
   Genes: SLC22A5

3765. Transport of 6Z,9Z-Octadecadienoylcarnitine
   (6Z,9Z)-octadecadienoylcarnitine [extracellular] <-> (6Z,9Z)-octadecadienoylcarnitine [cytosol]

3766. Transport of L-Oleoylcarnitine
   Na+ [cytosol] + octadecenoylcarnitine(5) [cytosol] -> Na+ [extracellular] + octadecenoylcarnitine(5) [extracellular]
   Genes: SLC22A5

3767. Transport of L-Oleoylcarnitine
   octadecenoylcarnitine(5) [extracellular] <-> octadecenoylcarnitine(5) [cytosol]

3768. Transport of O-Octadecanoyl-R-Carnitine
   Na+ [cytosol] + stearoylcarnitine [cytosol] -> Na+ [extracellular] + stearoylcarnitine [extracellular]
   Genes: SLC22A5

3769. Transport of O-Octadecanoyl-R-Carnitine
   stearoylcarnitine [extracellular] <-> stearoylcarnitine [cytosol]

3770. Transport of Palmitoleoyl-Carnitine
   Na+ [cytosol] + palmitoleoyl-carnitine [cytosol] -> Na+ [extracellular] + palmitoleoyl-carnitine [extracellular]
   Genes: SLC22A5

3771. Transport of Palmitoleoyl-Carnitine
   palmitoleoyl-carnitine [extracellular] <-> palmitoleoyl-carnitine [cytosol]

3772. Transport of Elaidic Carnitine, Sodium Symport, EC 3.1.1.4
   (9E)-octadecenoylcarnitine [cytosol] + Na+ [cytosol] -> Na+ [extracellular] + (9E)-octadecenoylcarnitine [extracellular] Closed in the default model.

3773. Transport of Elaidic Carnitine
   (9E)-octadecenoylcarnitine [extracellular] -> (9E)-octadecenoylcarnitine [cytosol] Closed in the default model.

3774. Transport of Elaidic Carnitine by Diffusion
   (9E)-octadecenoylcarnitine [cytosol] -> (9E)-octadecenoylcarnitine [extracellular] Closed in the default model.

3775. Transport of Tetradecanoyl Carnitine, Sodium Symport, EC 3.1.1.4
   Na+ [cytosol] + tetradecenoylcarnitine(5) [cytosol] -> Na+ [extracellular] + tetradecenoylcarnitine(5) [extracellular] Closed in the default model.

3776. Transport of Tetradecanoyl Carnitine
   tetradecenoylcarnitine(5) [extracellular] <-> tetradecenoylcarnitine(5) [cytosol]

3777. Transport of 12-Hydroperoxyeicosa-5, 8, 10, 14-Tetraenoate, by FATP, EC 3.1.1.4
   12(S)-HPETE [cytosol] + ATP [cytosol] + H2O [cytosol] -> 12(S)-HPETE [extracellular] + ADP [cytosol] + H+ [cytosol] + Pi [cytosol]
   Evidence: PMID 9831619, 5555776, 23104810 Closed in the default model.

3778. Transport of 12-Hydroperoxyeicosa-5, 8, 10, 14-Tetraenoate, by Diffusion
   12(S)-HPETE [extracellular] -> 12(S)-HPETE [cytosol]
   Evidence: PMID 17494091, 17164132, 8593700

3779. Transport of 15(S)-HPETE, Active Transport, EC 3.1.1.4
   15(S)-HPETE [cytosol] + ATP [cytosol] + H2O [cytosol] -> ADP [cytosol] + H+ [cytosol] + Pi [cytosol] + 15(S)-HPETE [extracellular]
   Evidence: PMID 23104810 Closed in the default model.

3780. Transport of 15(S)-HPETE, Diffusion
   15(S)-HPETE [extracellular] -> 15(S)-HPETE [cytosol]
   Evidence: PMID 17494091, 17164132, 8593700

3781. Transport of 5-Amino-4-Oxopentanoate, Proton Symport, EC 3.1.1.4
   5-aminolevulinate [cytosol] + 2 H+ [cytosol] -> 2 H+ [extracellular] + 5-aminolevulinate [extracellular]
   Evidence: PMID 11752223 Closed in the default model.

3782. 5-Aminolevulinate Transport in via Proton Symport
   H+ [extracellular] + 5-aminolevulinate [extracellular] -> 5-aminolevulinate [cytosol] + H+ [cytosol]
   Evidence: PMID 21749716

3783. Transport of 11, 12-EET, FATP
   11,12-EET [cytosol] + ATP [cytosol] + H2O [cytosol] -> ADP [cytosol] + H+ [cytosol] + Pi [cytosol] + 11,12-EET [extracellular]
   Evidence: PMID 23104810

3784. Transport of 11, 12-EET, Diffusion
   11,12-EET [extracellular] -> 11,12-EET [cytosol]
   Evidence: PMID 17494091, 17164132, 8593700 Closed in the default model.

3785. Transport of 14, 15-EET, Active Transport
   14,15-EET [cytosol] + ATP [cytosol] + H2O [cytosol] -> ADP [cytosol] + H+ [cytosol] + Pi [cytosol] + 14,15-EET [extracellular]
   Evidence: PMID 9831619, 5555776, 23104810

3786. Transport of 14, 15-EET, Diffusion
   14,15-EET [extracellular] -> 14,15-EET [cytosol]
   Evidence: PMID 17494091, 17164132, 8593700 Closed in the default model.

3787. Transport of 12S-HHT, FATP
   12(S)-HHT [cytosol] + ATP [cytosol] + H2O [cytosol] -> ADP [cytosol] + H+ [cytosol] + Pi [cytosol] + 12(S)-HHT [extracellular]
   Evidence: PMID 24653705, 9831619, 5555776, 23104810

3788. Transport of 12S-HHT by Diffusion
   12(S)-HHT [extracellular] -> 12(S)-HHT [cytosol]
   Evidence: PMID 17494091, 17164132, 8593700 Closed in the default model.

3789. Transport of 15-Hydroxy- (8Z, 11Z, 13E)-Eicosatrienoate, Active Transport
   15(S)-HETrE [cytosol] + ATP [cytosol] + H2O [cytosol] -> ADP [cytosol] + H+ [cytosol] + Pi [cytosol] + 15(S)-HETrE [extracellular]
   Evidence: PMID 24653705, 9831619, 5555776, 23104810 Closed in the default model.

3790. Transport of 15-Hydroxy- (8Z, 11Z, 13E)-Eicosatrienoate, Active
   ATP [cytosol] + H2O [cytosol] + 15(S)-HETrE [extracellular] -> 15(S)-HETrE [cytosol] + ADP [cytosol] + H+ [cytosol] + Pi [cytosol]
   Genes: SLC27A5 or SLC27A6 or SLC27A1 or SLC27A2 or SLC27A3 or SLC27A4
   Evidence: PMID 16868315, 17901542, 16357361, 17495600

3791. Transport of 15(S)-HEPE, Active Transport
   15(S)-HEPE [cytosol] + ATP [cytosol] + H2O [cytosol] -> ADP [cytosol] + H+ [cytosol] + Pi [cytosol] + 15(S)-HEPE [extracellular]
   Evidence: PMID 24653705, 9831619, 5555776, 23104810 Closed in the default model.

3792. Transport of 15(S)-HEPE, Diffusion
   15(S)-HEPE [extracellular] -> 15(S)-HEPE [cytosol]
   Evidence: PMID 17494091, 17164132, 8593700

3793. Transport of 14, 15-DIHETE, Active Transport
   14,15-DiHETE [cytosol] + ATP [cytosol] + H2O [cytosol] -> ADP [cytosol] + H+ [cytosol] + Pi [cytosol] + 14,15-DiHETE [extracellular]
   Evidence: PMID 24653705, 9831619, 5555776, 23104810

3794. Transport of 14, 15-DIHETE, Diffusion
   14,15-DiHETE [extracellular] -> 14,15-DiHETE [cytosol]
   Evidence: PMID 17494091, 17164132, 8593700 Closed in the default model.

3795. Malonate Transport, Antiport with Chloride
   chloride [extracellular] + malonate [cytosol] -> chloride [cytosol] + malonate [extracellular]
   Evidence: PMID 3627105 Closed in the default model.

3796. Secretion of P-Cresol Sulfate
   P-Cresol Sulfate [cytosol] -> P-Cresol Sulfate [extracellular]
   Evidence: PMID 21343587 Closed in the default model.

3797. Uptake of P-Cresol Sulfate
   P-Cresol Sulfate [extracellular] -> P-Cresol Sulfate [cytosol]
   Evidence: PMID 21343587 Closed in the default model.

3798. 3-Hydroxycinnamic Acid Uptake
   3-Hydroxycinnamic Acid [extracellular] -> 3-Hydroxycinnamic Acid [cytosol]
   Evidence: PMID 12904817 Closed in the default model.

3799. 3-Hydroxycinanmic Acid Secretion
   3-Hydroxycinnamic Acid [cytosol] -> 3-Hydroxycinnamic Acid [extracellular]
   Evidence: PMID 12904817 Closed in the default model.

3800. 3-Hydroxyphenylpropionic Acid Uptake
   3-Hydroxyphenylpropionic Acid (3-Hppa) [extracellular] -> 3-Hydroxyphenylpropionic Acid (3-Hppa) [cytosol]
   Evidence: PMID 12904817, 12663291 Closed in the default model.

3801. 3-Hydroxyphenylpropionic Acid Secretion
   3-Hydroxyphenylpropionic Acid (3-Hppa) [cytosol] -> 3-Hydroxyphenylpropionic Acid (3-Hppa) [extracellular]
   Evidence: PMID 12904817, 12663291 Closed in the default model.